Fatty acid biosynthesis in Yarrowia lipolytica
Subsystem of v4.1.2 (Halion1/dFBA-Y.lipo), a genome-scale metabolic model of Yarrowia lipolytica. It holds 32 reactions and 15 genes.

- acetyl-CoA + ATP + bicarbonate -> ADP + H+ + phosphate + malonyl-CoA in the mitochondrion. acetyl-Coa carboxylase (EC 6.3.4.14, 6.4.1.2), encoded by YALI0C11407g. PMID 14761959. Reaction included due to bidirectional BLAST with S. cerevisiae gene, added by getModelFromHomology
- ACP1 + malonyl-CoA <-> carboxyacetyl-ACP + CoA in the mitochondrion. malonyl-CoA-ACP transacylase (EC 2.3.1.39), encoded by (YALI0F30679g and YALI0A19096g and YALI0C19624g and YALI0D14850g) or (YALI0D24629g and YALI0F29975g and YALI0E18590g). PMID 15387819. Reaction curated in iYali4.0
- acetyl-ACP + carboxyacetyl-ACP + H+ -> CO2 + ACP1 + acetoacetyl-ACP in the mitochondrion. B-ketoacyl-ACP synthase (acetoacetyl-ACP) (EC 2.3.1.41), encoded by (YALI0F30679g and YALI0D14850g) or (YALI0F30679g and YALI0D24629g). PMID 8412701. Reaction included due to orthology and bidirectional BLAST with S. cerevisiae gene, added by getModelFromHomology, manual curated grRules
- H+ + NADPH + acetoacetyl-ACP -> NADP(+) + 3-hydroxybutanoyl-ACP in the mitochondrion. 3-oxoacyl-ACP reductase (3-hydroxybutanoyl-ACP) (EC 1.1.1.100), encoded by YALI0C19965g or YALI0D05929g or YALI0F29975g. PMID 9388293. Reaction included due to orthology with S. cerevisiae gene, added by getModelFromHomology
- carboxyacetyl-ACP + H+ + butanoyl-ACP -> CO2 + ACP1 + 3-oxo-hexanoyl-ACP in the mitochondrion. B-ketoacyl-ACP synthase (3-oxo-hexanoyl-ACP) (EC 2.3.1.41), encoded by (YALI0F30679g and YALI0D14850g) or (YALI0F30679g and YALI0D24629g). PMID 8412701. Reaction included due to orthology and bidirectional BLAST with S. cerevisiae gene, added by getModelFromHomology, manual curated grRules
- H+ + NADPH + 3-oxo-hexanoyl-ACP -> NADP(+) + 3-hydroxyhexanoyl-ACP in the mitochondrion. 3-oxoacyl-ACP reductase (3-hydroxyhexanoyl-ACP) (EC 1.1.1.100), encoded by YALI0C19965g or YALI0D05929g or YALI0F29975g. PMID 9388293. Reaction included due to orthology with S. cerevisiae gene, added by getModelFromHomology
- carboxyacetyl-ACP + H+ + hexanoyl-ACP -> CO2 + ACP1 + 3-oxo-octanoyl-ACP in the mitochondrion. B-ketoacyl-ACP synthase (3-oxo-octanoyl-ACP) (EC 2.3.1.41), encoded by (YALI0F30679g and YALI0D14850g) or (YALI0F30679g and YALI0D24629g). PMID 8412701. Reaction included due to orthology and bidirectional BLAST with S. cerevisiae gene, added by getModelFromHomology, manual curated grRules
- H+ + NADPH + 3-oxo-octanoyl-ACP -> NADP(+) + 3-hydroxyoctanoyl-ACP in the mitochondrion. 3-oxoacyl-ACP reductase (3-hydroxyoctanoyl-ACP) (EC 1.1.1.100), encoded by YALI0C19965g or YALI0D05929g or YALI0F29975g. PMID 9388293. Reaction included due to orthology with S. cerevisiae gene, added by getModelFromHomology
- acetyl-CoA + ATP + bicarbonate -> ADP + H+ + malonyl-CoA + phosphate in the cytoplasm. acetyl-CoA carboxylase, reaction (EC 6.3.4.14), encoded by YALI0E30591g and YALI0C11407g. Reaction included due to orthology and bidirectional BLAST with S. cerevisiae gene, added by getModelFromHomology
- acetyl-CoA + 21 H+ + 7 malonyl-CoA + 14 NADPH -> 7 CO2 + 7 CoA + 7 H2O + 14 NADP(+) + palmitoyl-CoA in the cytoplasm. fatty-acyl-CoA synthase (n-C16:0CoA) (EC 2.3.1.86), encoded by YALI0B15059g and YALI0B19382g. PMID 22345606. Reaction included due to orthology and bidirectional BLAST with S. cerevisiae gene, added by getModelFromHomology
- acetyl-CoA + 24 H+ + 8 malonyl-CoA + 16 NADPH -> 8 CO2 + 8 CoA + 8 H2O + 16 NADP(+) + stearoyl-CoA in the cytoplasm. fatty-acyl-CoA synthase (n-C18:0CoA) (EC 2.3.1.86), encoded by YALI0B15059g and YALI0B19382g. PMID 22345606. Reaction included due to orthology and bidirectional BLAST with S. cerevisiae gene, added by getModelFromHomology
- ATP + CoA + decanoate <-> AMP + decanoyl-CoA + diphosphate in the peroxisome. fatty-acid--CoA ligase (decanoate) (EC 6.2.1.3), encoded by YALI0E16016g. Reaction included due to orthology with S. cerevisiae gene
- ATP + CoA + laurate <-> AMP + lauroyl-CoA + diphosphate in the peroxisome. fatty-acid--CoA ligase (dodecanoate) (EC 6.2.1.3), encoded by YALI0E16016g. Reaction included due to orthology with S. cerevisiae gene
- ATP + CoA + palmitate <-> AMP + palmitoyl-CoA + diphosphate in the peroxisome. fatty-acid--CoA ligase (hexadecanoate) (EC 6.2.1.3), encoded by YALI0E16016g. Reaction included due to orthology with S. cerevisiae gene
- ATP + CoA + octanoate <-> AMP + octanoyl-CoA + diphosphate in the peroxisome. fatty-acid--CoA ligase (octanoate) (EC 6.2.1.3), encoded by YALI0E16016g. Reaction included due to orthology with S. cerevisiae gene
- ATP + CoA + myristate <-> AMP + myristoyl-CoA + diphosphate in the peroxisome. fatty-acid--CoA ligase (tetradecanoate) (EC 6.2.1.3), encoded by YALI0E16016g. Reaction included due to orthology with S. cerevisiae gene
- CoA + ATP + laurate <-> lauroyl-CoA + AMP + diphosphate in the endoplasmic reticulum membrane. fatty-acid--CoA ligase (dodecanoate), ER membrane (EC 6.2.1.3), encoded by YALI0D17864g. PMID 22345606. Reaction included due to orthology and bidirectional BLAST with S. cerevisiae gene, added by getModelFromHomology
- CoA + ATP + myristate <-> myristoyl-CoA + AMP + diphosphate in the endoplasmic reticulum membrane. fatty-acid--CoA ligase (tetradecanoate), ER membrane (EC 6.2.1.3), encoded by YALI0D17864g. PMID 22345606. Reaction included due to orthology and bidirectional BLAST with S. cerevisiae gene, added by getModelFromHomology
- CoA + ATP + palmitate <-> palmitoyl-CoA + AMP + diphosphate in the endoplasmic reticulum membrane. fatty-acid--CoA ligase (hexadecanoate), ER membrane (EC 6.2.1.3), encoded by YALI0D17864g. PMID 22345606. Reaction included due to orthology and bidirectional BLAST with S. cerevisiae gene, added by getModelFromHomology
- CoA + ATP + palmitoleate <-> palmitoleoyl-CoA + AMP + diphosphate in the endoplasmic reticulum membrane. fatty-acid--CoA ligase (hexadecenoate), ER membrane (EC 6.2.1.3), encoded by YALI0D17864g. PMID 22345606. Reaction included due to orthology and bidirectional BLAST with S. cerevisiae gene, added by getModelFromHomology
- CoA + ATP + stearate <-> stearoyl-CoA + AMP + diphosphate in the endoplasmic reticulum membrane. fatty-acid--CoA ligase (octadecanoate), ER membrane (EC 6.2.1.3), encoded by YALI0D17864g. PMID 22345606. Reaction included due to orthology and bidirectional BLAST with S. cerevisiae gene, added by getModelFromHomology
- CoA + ATP + oleate <-> oleoyl-CoA + AMP + diphosphate in the endoplasmic reticulum membrane. fatty-acid--CoA ligase (octadecenoate), ER membrane (EC 6.2.1.3), encoded by YALI0D17864g. PMID 22345606. Reaction included due to orthology and bidirectional BLAST with S. cerevisiae gene, added by getModelFromHomology
- CoA + ATP + laurate <-> diphosphate + AMP + lauroyl-CoA in the lipid particle. fatty-acid--CoA ligase (dodecanoate), lipid particle (EC 6.2.1.3), encoded by YALI0D17864g. PMID 22345606. Reaction included due to orthology and bidirectional BLAST with S. cerevisiae gene, added by getModelFromHomology
- CoA + ATP + myristate <-> diphosphate + AMP + myristoyl-CoA in the lipid particle. fatty-acid--CoA ligase (tetradecanoate), lipid particle (EC 6.2.1.3), encoded by YALI0D17864g. PMID 22345606. Reaction included due to orthology and bidirectional BLAST with S. cerevisiae gene, added by getModelFromHomology
- CoA + ATP + palmitate <-> diphosphate + AMP + palmitoyl-CoA in the lipid particle. fatty-acid--CoA ligase (hexadecanoate), lipid particle (EC 6.2.1.3), encoded by YALI0D17864g. PMID 22345606. Reaction included due to orthology and bidirectional BLAST with S. cerevisiae gene, added by getModelFromHomology
- CoA + ATP + palmitoleate <-> diphosphate + AMP + palmitoleoyl-CoA in the lipid particle. fatty-acid--CoA ligase (hexadecenoate), lipid particle (EC 6.2.1.3), encoded by YALI0D17864g. PMID 22345606. Reaction included due to orthology and bidirectional BLAST with S. cerevisiae gene, added by getModelFromHomology
- CoA + ATP + stearate <-> diphosphate + AMP + stearoyl-CoA in the lipid particle. fatty-acid--CoA ligase (octadecanoate), lipid particle (EC 6.2.1.3), encoded by YALI0D17864g. PMID 22345606. Reaction included due to orthology and bidirectional BLAST with S. cerevisiae gene, added by getModelFromHomology
- CoA + ATP + oleate <-> diphosphate + AMP + oleoyl-CoA in the lipid particle. fatty-acid--CoA ligase (octadecenoate), lipid particle (EC 6.2.1.3), encoded by YALI0D17864g. PMID 22345606. Reaction included due to orthology and bidirectional BLAST with S. cerevisiae gene, added by getModelFromHomology
- ATP + CoA + arachidate <-> AMP + diphosphate + icosanoyl-CoA in the cell envelope. fatty-acid--CoA ligase (arachidate), cell envelope (EC 6.2.1.3), encoded by YALI0D17864g. PMID 22345606. Reaction included due to orthology and bidirectional BLAST with S. cerevisiae gene, added by getModelFromHomology
- ATP + CoA + behenate <-> AMP + diphosphate + docosanoyl-CoA in the cell envelope. fatty-acid--CoA ligase (behenate), cell envelope (EC 6.2.1.3), encoded by YALI0D17864g. PMID 22345606. Reaction included due to orthology and bidirectional BLAST with S. cerevisiae gene, added by getModelFromHomology
- ATP + CoA + lignoceric acid <-> AMP + diphosphate + tetracosanoyl-CoA in the cell envelope. fatty-acid--CoA ligase (lignoceric acid), cell envelope (EC 6.2.1.3), encoded by YALI0D17864g. PMID 22345606. Reaction included due to orthology and bidirectional BLAST with S. cerevisiae gene, added by getModelFromHomology
- ATP + CoA + cerotic acid <-> AMP + diphosphate + hexacosanoyl-CoA in the cell envelope. fatty-acid--CoA ligase (cerotic acid), cell envelope (EC 6.2.1.3), encoded by YALI0D17864g. PMID 22345606. Reaction included due to orthology and bidirectional BLAST with S. cerevisiae gene, added by getModelFromHomology